JX_bin_13_pep (JianfengLiu1/Biohydrogen_GEMs_iMeta): Methionine Metabolism
Organism: an organism or community that the file does not name
14 reactions and 8 genes.
The model file names no subsystems; reactions are grouped by the subsystem or pathway that their identifiers have in BiGG, VMH, KEGG or MetaCyc, so a group may be only a fragment of its pathway.

- Acetyl-CoA + L-Homoserine → O Acetyl L homoserine + Coenzyme A in the cytosol. Homoserine O trans acetylase (EC 2.3.1.31), encoded by JX_bin_13_GM000515.
- O Acetyl L homoserine + Methanethiol → Acetate + H+ + L-Methionine in the cytosol. O acetylhomoserine  thiol  lyase (EC 2.5.1.49), encoded by JX_bin_13_GM001172.
- Acetate + H+ + L-Homocysteine + Sulfite + Oxidized thioredoxin → O Acetyl L homoserine + Reduced thioredoxin + Thiosulfate in the cytosol. HCYSS2, no gene assigned.
- O Acetyl L homoserine + Hydrogen sulfide → Acetate + H+ + L-Homocysteine in the cytosol. O acetylhomoserine  thiol  lyase (EC 2.5.1.49), encoded by JX_bin_13_GM001172.
- S-Adenosyl-L-homocysteine + H2O ⇌ Adenosine + L-Homocysteine in the cytosol. Adenosylhomocysteinase (EC 3.3.1.1), encoded by JX_bin_13_GM000960.
- L-Homocysteine + L-Serine → L-Cystathionine + H2O in the cytosol. Cystathionine beta synthase (EC 4.2.1.22), encoded by JX_bin_13_GM000357.
- L-Cystathionine + H2O → 2-Oxobutanoate + L-Cysteine + Ammonium in the cytosol. Cystathionine g lyase (EC 4.4.1.1), encoded by JX_bin_13_GM000358.
- L-Cysteine + O-Succinyl-L-homoserine → L-Cystathionine + H+ + Succinate in the cytosol. O-succinylhomoserine lyase (L-cysteine) (EC 2.5.1.48), encoded by JX_bin_13_GM001172.
- L-Cystathionine + H2O → L-Homocysteine + Ammonium + Pyruvate in the cytosol. Cystathionine b-lyase (EC 4.4.1.8), encoded by JX_bin_13_GM000358.
- S-Adenosyl-L-methionine + L-Homocysteine → S-Adenosyl-L-homocysteine + H+ + L-Methionine in the cytosol. Homocysteine S-methyltransferase (EC 2.1.1.10), encoded by JX_bin_13_GM000785 or JX_bin_13_GM001006.
- ATP + H2O + L-Methionine → S-Adenosyl-L-methionine + Phosphate + Diphosphate in the cytosol. Methionine adenosyltransferase (EC 2.5.1.6), encoded by JX_bin_13_GM000654.
- H2O + L-Methionine → 2-Oxobutanoate + Methanethiol + Ammonium in the cytosol. Methionine g lyase (EC 4.4.1.11), encoded by JX_bin_13_GM000358.
- 5-Methyltetrahydrofolate + L-Homocysteine → H+ + L-Methionine + 5,6,7,8-Tetrahydrofolate in the cytosol. Methionine synthase (EC 2.1.1.13), encoded by JX_bin_13_GM001006.
- L-Homoserine + Succinyl-CoA → Coenzyme A + O-Succinyl-L-homoserine in the cytosol. Homoserine O-succinyltransferase (EC 2.3.1.46), encoded by JX_bin_13_GM000515.

Genes: JX_bin_13_GM000960, JX_bin_13_GM001172, JX_bin_13_GM000358, JX_bin_13_GM000357, JX_bin_13_GM000785, JX_bin_13_GM001006, JX_bin_13_GM000515, JX_bin_13_GM000654